Reactions with no subsystem in Bacillus subtilis subsp. subtilis str. 168
Subsystem of Bacillus subtilis subsp. subtilis str. 168 (cnapy-org/metabolic-pathway-maps), a genome-scale metabolic model of Bacillus subtilis subsp. subtilis str. 168. It holds 1 reaction.

- 0.000367 10-Formyltetrahydrofolate + 0.266902 L-Alanine + 0.00467 AMP + 0.193021 L-Arginine + 0.147987 L-Asparagine + 0.148014 L-Aspartate + 105.053 ATP + 0.003205 Calcium + 5e-06 Cardiolipin B subtilis + 0.000251 CDP + 0.001042 CMP + 0.038902 CTP + 0.05699 L-Cysteine + 0.00011 Diglucosyl 1 2 diacylglycerol + 0.022982 DATP + 0.01738 DCTP + 0.017398 DGTP + 0.022899 DTTP + 0.00345 Fe3+ + 0.00018 GDP + 0.260335 L-Glutamine + 0.260378 L-Glutamate + 0.408288 Glycine + 0.000503 GMP + 0.003624 Glycerol teichoic acid n45 unlinked unsubstituted + 0.002347 Glycerol teichoic acid n45 unlinked D ala substituted + 0.001819 Glycerol teichoic acid n45 unlinked glucose substituted + 0.062667 GTP + 105 H2O + 0.081739 L-Histidine + 0.269905 L-Isoleucine + 0.706312 Potassium + 0.346445 L-Leucine + 7e-06 Lipoteichoic acid n24 linked glucose substituted + 6e-06 Lipoteichoic acid n24 linked N acetyl D glucosamine + 1.8e-05 Lipoteichoic acid n24 linked D alanine substituted + 1.5e-05 Lipoteichoic acid n24 linked unsubstituted + 0.323093 L-Lysine + 2.2e-05 Lysylphophatidylglycerol + 8.6e-05 Monoglucosyl 1 2 diacylglycerol + 0.113326 L-Methionine + 0.101714 Magnesium + 0.000266 Menaquinol 7 + 0.016164 Nicotinamide adenine dinucleotide + 0.000934 Nicotinamide adenine dinucleotide phosphate + 0.000216 Nicotinamide adenine dinucleotide phosphate - reduced + 0.101817 Peptidoglycan subunit of Bacillus subtilis + 0.000176 Phosphatidylglycerol B subtils + 0.175939 L-Phenylalanine + 0.000918 Diphosphate + 0.160642 L-Proline + 0.00056 Phosphatidylethanolamine B subtilis + 0.216213 L-Serine + 6.6e-05 Triglucosyl 1 2 diacylglycerol + 0.003112 Minor teichoic acid acetylgalactosamine glucose phosphate n30 + 0.186317 L-Threonine + 0.054336 L-Tryptophan + 0.110824 L-Tyrosine + 0.041501 UTP + 0.306734 L-Valine -> 104.997 ADP + 105 H+ + 104.986 Phosphate in the cytosol. B subtilis biomass  demand, no gene assigned.